Lysine metabolism in an organism or community that the file does not name
Subsystem of Test_Vnatri (27410/group-assignment-2021-Group-69420-lycopene-production-in-S.cerevisiae), a genome-scale metabolic model of an organism or community that the file does not name. It holds 8 reactions and 6 genes.
The model file names no subsystems; reactions are grouped by the subsystem or pathway that their identifiers have in BiGG, VMH, KEGG or MetaCyc, so a group may be only a fragment of its pathway.

1. D Lysine2 oxoglutarate aminotransferase
   2-Oxoglutarate + D-Lysine <=> D-Glutamate + 6-Amino-2-oxohexanoate  (cytosol)
   Genes: WP_024372863.1

2. D Lysinepyruvate aminotransferase
   Pyruvate + D-Lysine <=> D-Alanine + 6-Amino-2-oxohexanoate  (cytosol)
   Genes: WP_024372863.1

3. Lysine oxygenase, EC 1.13.12.2
   L-Lysine + O2 => CO2 + H+ + H2O + 5-Aminopentanamide  (cytosol)

4. APENTAMAH, EC 3.5.1.30
   H2O + 5-Aminopentanamide => 5-Aminopentanoate + Ammonia  (cytosol)
   Genes: WP_014230963.1

5. 5-aminopentanoate:2-oxoglutarate aminotransferase, EC 2.6.1.48
   2-Oxoglutarate + 5-Aminopentanoate <=> L-Glutamate + 5-Oxopentanoate  (cytosol)
   Genes: WP_020335347.1

6. Glutarate-semialdehyde:NAD+ oxidoreductase, EC 1.2.1.20
   H2O + NAD+ + 5-Oxopentanoate => 2 H+ + NADH + Glutarate  (cytosol)
   Genes: WP_014233736.1 or WP_020335229.1

7. Glutaryl-CoA synthetase, EC 6.2.1.6
   ATP + CoA + Glutarate => ADP + Phosphate + Glutaryl-CoA  (cytosol)
   Genes: WP_014231153.1

8. Glutaryl-CoA dehydrogenase (citosol), EC 1.3.99.7
   FAD + H+ + Glutaryl-CoA => Crotonoyl-CoA + CO2 + FADH2  (cytosol)

Genes: WP_014230963.1, WP_020335347.1, WP_024372863.1, WP_014231153.1, WP_014233736.1, WP_020335229.1